Fructose and mannose metabolism in Streptococcus agalactiae FSL C1 494
Subsystem of AGORA2 Streptococcus agalactiae FSL C1 494, a genome-scale metabolic model of Streptococcus agalactiae FSL C1 494, version 2.01. It holds 16 reactions and 26 genes.

1. ATP:erythritol 4-phosphotransferase
   ATP + Erythritol ⇌ ADP + D-Erythritol 4-phosphate  (cytosol)
   Genes: WP_000093524.1 or SAG0024_RS114715

2. Fructose-2, 6-Bisphosphate 2-Phosphatase, EC 3.1.3.46
   beta-D-fructofuranose 2,6-bisphosphate(4-) + H2O → D-Fructose 6-phosphate + phosphate  (cytosol)
   Genes: SAG0024_RS122375
   KEGG R02731; MetaNetX MNXR99466

3. ADP:D-fructose-6-phosphate 1-phosphotransferase
   ADP + D-Fructose 6-phosphate ⇌ AMP + D-Fructose 1,6-bisphosphate + H+  (cytosol)
   Genes: SAG0024_RS113935 or WP_000065863.1

4. ITP:D-fructose-6-phosphate 1-phosphotransferase
   D-Fructose 6-phosphate + ITP(3-) ⇌ D-Fructose 1,6-bisphosphate + H+ + IDP(3-)  (cytosol)
   Genes: SAG0024_RS120545

5. D-Fructose-6-phosphate D-erythrose-4-phosphate-lyase, EC 4.1.2.22
   D-Fructose 6-phosphate + phosphate → Acetyl phosphate + D-Erythrose 4-phosphate + H2O  (cytosol)
   Genes: SAG0024_RS119840
   MetaNetX MNXR84793

6. Mannose-6-Phosphate Isomerase, EC 5.3.1.8
   D-Mannose 6-phosphate ⇌ D-Fructose 6-phosphate  (cytosol)
   Genes: SAG0024_RS117610 or SAG0024_RS117440 or WP_001294263.1
   KEGG R01819; MetaNetX MNXR101382

7. UTP:D-Fructose-6-Phosphate 1-Phosphotransferase
   D-Fructose 6-phosphate + UTP → D-Fructose 1,6-bisphosphate + H+ + UDP  (cytosol)
   Genes: SAG0024_RS120545
   MetaNetX MNXR105312

8. Fucokinase, EC 2.7.1.52
   ATP + L-fucose → ADP + L-Fucose 1-phosphate + H+  (cytosol)
   Genes: WP_000640761.1 or WP_000118168.1 or SAG0024_RS122445 or SAG0024_RS114115
   MetaNetX MNXR99595

9. Rhamnulose-1-phosphate aldolase, EC 4.1.2.19
   L-Rhamnulose 1-phosphate ⇌ Dihydroxyacetone phosphate + (S)-lactaldehyde  (cytosol)
   Genes: SAG0024_RS119840
   MetaNetX MNXR84117

10. D-Fructose 1-Phosphate D-Glyceraldehyde-3-Phosphate-Lyase, EC 4.1.2.13
   D-Fructose 1-phosphate ⇌ Dihydroxyacetone phosphate + D-Glyceraldehyde  (cytosol)
   Genes: SAG0024_RS113895
   Rhea 30854; KEGG R02568; MetaNetX MNXR99460

11. Triokinase, EC 2.7.1.28
   ATP + D-Glyceraldehyde → ADP + Glyceraldehyde 3-phosphate + H+  (cytosol)
   Genes: SAG0024_RS0111795 or WP_000869900.1 or SAG0024_RS114485 or SAG0024_RS113160
   KEGG R01059; MetaNetX MNXR104940

12. salicylaldehyde:NAD+ oxidoreductase
   H2O + NAD+ + Salicylaldehyde ⇌ 2 H+ + NADH + Salicylic acid, o-Hydroxybenzoic acid  (cytosol)
   Genes: WP_000542446.1 or SAG0024_RS114580

13. xylose isomerase, EC 5.3.1.5
   D-glucose ⇌ D-Fructose  (cytosol)
   Genes: QOR44_RS02235 [WP_000148892.1] or SAG0024_RS119175
   MetaNetX MNXR93649

14. Hexokinase (D-Fructose:ATP), EC 2.7.1.1, 2.7.1.4
   ATP + D-Fructose → ADP + D-Fructose 6-phosphate + H+  (cytosol)
   Genes: SAG0024_RS117435 or WP_000164268.1
   KEGG R00867; MetaNetX MNXR100614

15. Ketohexokinase, EC 2.7.1.3
   ATP + D-Fructose → ADP + D-Fructose 1-phosphate + H+  (cytosol)
   Genes: SAG0024_RS118185
   Rhea 18148; KEGG R00866; MetaNetX MNXR100936

16. UTP:D-Tagatose 6-phosphate 1-phosphotransferase
   D-Tagatose 6-phosphate + UTP ⇌ H+ + D-Tagatose 1,6-biphosphate + UDP  (cytosol)
   Genes: SAG0024_RS120545